Inositol phosphate metabolism in Acinetobacter baumannii AB TG2028
Subsystem of AGORA2 Acinetobacter baumannii AB TG2028, a genome-scale metabolic model of Acinetobacter baumannii AB TG2028, version 2.01. It holds 3 reactions and 1 gene.

- H2O + 1D-myo-inositol 1-phosphate(2-) -> myo-inositol + phosphate in the cytosol. Myo-Inositol 1-Phosphatase (EC 3.1.3.25), encoded by B775_RS0108025.
- H2O + 1D-myo-inositol 3-phosphate(2-) -> myo-inositol + phosphate in the cytosol. Myo-Inositol 3-Phosphatase (EC 3.1.3.25), encoded by B775_RS0108025.
- H2O + 1D-myo-inositol 4-phosphate(2-) -> myo-inositol + phosphate in the cytosol. Myo-Inositol 4-Phosphatase (EC 3.1.3.25), encoded by B775_RS0108025.